A KEGG organism pathway
Organism: Burkholderia pseudomallei TSV202 (Prokaryotes > Bacteria > Betaproteobacteria > Burkholderia)
Derived from the reference map by orthology, which does not show that the pathway is active here.

[Reaction sequence 1]
(1) L-Tryptophan => 7-Chloro-L-tryptophan. L-Tryptophan + FADH2 + Cl- + Oxygen + H+ <=> 7-Chloro-L-tryptophan + FAD + 2 H2O (R09570, EC 1.14.19.9). Catalysed by tryptophan 7-halogenase: prnA (X994_5084).
(2) 7-Chloro-L-tryptophan => Monodechloroaminopyrrolnitrin. 7-Chloro-L-tryptophan + Oxygen <=> Monodechloroaminopyrrolnitrin + CO2 + 2 H2O (R11105). Catalysed by monodechloroaminopyrrolnitrin synthase: prnA (X994_5083).
(3) Monodechloroaminopyrrolnitrin => Aminopyrrolnitrin. Monodechloroaminopyrrolnitrin + FADH2 + Cl- + Oxygen + H+ <=> Aminopyrrolnitrin + FAD + 2 H2O (R11106, EC 1.14.19.-). Catalysed by tetracycline 7-halogenase / FADH2 O2-dependent halogenase: X994_5082, X994_6109.
(4) Aminopyrrolnitrin => Pyrrolnitrin. Aminopyrrolnitrin + 2 NADPH + 2 Oxygen + 2 H+ <=> Pyrrolnitrin + 2 NADP+ + 2 H2O (R11107, EC 1.14.13.-). Catalysed by aminopyrrolnitrin oxygenase: X994_5081.

The pathway described above: Staurosporine biosynthesis - Burkholderia pseudomallei TSV202
KEGG pathway but00404
Class: Metabolism > Biosynthesis of other secondary metabolites

[Modules complete in this genome]
  Pyrrolnitrin biosynthesis, tryptophan => pyrrolnitrin (M00790)
